A KEGG organism pathway
Organism: Nocardioides sp. S5-5
Genes are placed on KEGG's reference pathway by orthology. The organism may not use every step.
Only part of this genome's gene assignments is listed here.

Reactions:
N-Acetyl-alpha-D-glucosamine 1-phosphate => UDP-N-acetyl-alpha-D-glucosamine. UTP + N-Acetyl-alpha-D-glucosamine 1-phosphate <=> Diphosphate + UDP-N-acetyl-alpha-D-glucosamine (R00416, EC 2.7.7.23). Catalysed by bifunctional UDP-N-acetylglucosamine pyrophosphorylase / glucosamine-1-phosphate N-acetyltransferase: glmU (ACUP6Y_19750).

Name of this pathway: O-Antigen nucleotide sugar biosynthesis - Nocardioides sp. S5-5
KEGG pathway nocs00541
Class: Metabolism > Glycan biosynthesis and metabolism
